Folate biosynthesis in Pseudomonas fragi
Subsystem of KBase model GCF_001543265.1, a genome-scale metabolic model of Pseudomonas fragi. It holds 12 reactions and 9 genes.
The model file names no subsystems; reactions are grouped by the subsystem or pathway that their identifiers have in BiGG, VMH, KEGG or MetaCyc, so a group may be only a fragment of its pathway.

1. chorismate:L-glutamine aminotransferase, EC 2.6.1.85
   L-Glutamine + Chorismate <-> L-Glutamate + ADC  (cytosol)
   Genes: AV641_RS02330 or AV641_RS02330

2. 7,8-dihydropteroate:L-glutamate ligase (ADP-forming), EC 6.3.2.12, 6.3.2.17
   ATP + L-Glutamate + Dihydropteroate -> ADP + Phosphate + H+ + Dihydrofolate  (cytosol)
   Genes: AV641_RS13495

3. Tetrahydrofolate:L-glutamate gamma-ligase (ADP-forming), EC 6.3.2.17
   ATP + L-Glutamate + Tetrahydrofolate -> ADP + Phosphate + H+ + THF-L-glutamate  (cytosol)
   Genes: AV641_RS13495

4. 4-amino-4-deoxychorismate pyruvate-lyase, EC 4.1.3.38
   ADC -> Pyruvate + H+ + ABEE  (cytosol)
   Genes: AV641_RS06615

5. 2-amino-4-hydroxy-6-hydroxymethyl-7,8-dihydropteridine:4-aminobenzoate 2-amino-4-hydroxydihydropteridine-6-methenyltransferase, EC 2.5.1.15
   ABEE + 6-hydroxymethyl dihydropterin -> H2O + Dihydropteroate  (cytosol)

6. GTP 8,9-hydrolase, EC 3.5.4.16
   H2O + GTP -> Formamidopyrimidine nucleoside triphosphate  (cytosol)
   Genes: (AV641_RS18745 and AV641_RS15015) or AV641_RS22620

7. formamidopyrimidine nucleoside triphosphate amidohydrolase, EC 3.5.4.16
   H2O + Formamidopyrimidine nucleoside triphosphate <-> Formate + H+ + 2,5-Diaminopyrimidine nucleoside triphosphate  (cytosol)
   Genes: (AV641_RS18745 and AV641_RS15015) or AV641_RS22620

8. 2,5-Diaminopyrimidine nucleoside triphosphate mutase, EC 3.5.4.16
   2,5-Diaminopyrimidine nucleoside triphosphate <-> 2,5-Diamino-6-(5'-triphosphoryl-3',4'-trihydroxy-2'-oxopentyl)- amino-4-oxopyrimidine  (cytosol)
   Genes: (AV641_RS18745 and AV641_RS15015) or AV641_RS22620

9. 2-Amino-4-hydroxy-6-(erythro-1,2,3-trihydroxypropyl) dihydropteridine triphosphate hydrolase, EC 3.5.4.16
   2,5-Diamino-6-(5'-triphosphoryl-3',4'-trihydroxy-2'-oxopentyl)- amino-4-oxopyrimidine -> H2O + 7,8-Dihydroneopterin 3'-triphosphate  (cytosol)
   Genes: (AV641_RS18745 and AV641_RS15015) or AV641_RS22620

10. 2-Amino-4-hydroxy-6-(erythro-1,2,3-trihydroxypropyl) dihydropteridine triphosphate phosphohydrolase (alkaline optimum), EC 3.1.3.1
   3 H2O + 7,8-Dihydroneopterin 3'-triphosphate -> 3 Phosphate + 3 H+ + Dihydroneopterin  (cytosol)

11. 2-amino-4-hydroxy-6-(D-erythro-1,2,3-trihydroxypropyl)-7,8-dihydropteridine glycolaldehyde-lyase, EC 4.1.2.25
   Dihydroneopterin <-> Glycolaldehyde + 6-hydroxymethyl dihydropterin  (cytosol)
   Genes: AV641_RS02195

12. ATP:2-amino-4-hydroxy-6-hydroxymethyl-7,8-dihydropteridine 6'-pyrophosphotransferase, EC 2.7.6.3
   ATP + 6-hydroxymethyl dihydropterin <-> AMP + H+ + 2-Amino-4-hydroxy-6-hydroxymethyl-7-8-dihydropteridinediphosphate  (cytosol)
   Genes: AV641_RS02200 and AV641_RS19470

Genes: AV641_RS02195, AV641_RS18745, AV641_RS15015, AV641_RS22620, AV641_RS02200, AV641_RS19470, AV641_RS06615, AV641_RS02330, AV641_RS13495